One subsystem of Lactobacillus plantarum strain Nizo2259 (Tjmoutinho/Lactobacillus), a genome-scale metabolic model of Lactiplantibacillus plantarum: 21 reactions and 40 genes.
The model file names no subsystems; reactions are grouped by the subsystem or pathway that their identifiers have in BiGG, VMH, KEGG or MetaCyc, so a group may be only a fragment of its pathway.

- ATP + Oxaloacetate -> ADP + CO2 + Phosphoenolpyruvate in the cytosol. ATP:oxaloacetate carboxy-lyase (transphosphorylating;phosphoenolpyruvate-forming) (EC 4.1.1.49), encoded by 1590_._234_._peg_._653.
- Oxaloacetate + ITP <-> CO2 + Phosphoenolpyruvate + IDP in the cytosol. ITP:oxaloacetate carboxy-lyase (adding ITP; phosphoenolpyruvate-forming) (EC 4.1.1.32), encoded by 1590_._234_._peg_._544.
- ATP + Pyruvate <-> ADP + Phosphoenolpyruvate + H+ in the cytosol. ATP:pyruvate 2-O-phosphotransferase (EC 2.7.1.40), encoded by 1590_._234_._peg_._254.
- 2-Phospho-D-glycerate <-> H2O + Phosphoenolpyruvate in the cytosol. 2-phospho-D-glycerate hydro-lyase (phosphoenolpyruvate-forming) (EC 4.2.1.11), encoded by 1590_._234_._peg_._1943 or 1590_._234_._peg_._234.
- H2O + Salicin-6P -> beta-D-Glucose 6-phosphate + Saligenin in the cytosol. Salicin 6-phosphate glucohydrolase (EC 3.2.1.86), encoded by (1590_._234_._peg_._2715 or 1590_._234_._peg_._2969 or 1590_._234_._peg_._3363 or 1590_._234_._peg_._875 or 1590_._234_._peg_._876 or 1590_._234_._peg_._978 or 1590_._234_._peg_._981 or 1590_._234_._peg_._982) or (1590_._234_._peg_._2715 or 1590_._234_._peg_._2969 or 1590_._234_._peg_._3363 or 1590_._234_._peg_._875 or 1590_._234_._peg_._876 or 1590_._234_._peg_._978 or 1590_._234_._peg_._981 or 1590_._234_._peg_._982).
- beta-D-Glucose 6-phosphate <-> D-fructose-6-phosphate in the cytosol. beta-D-Glucose 6-phosphate ketol-isomerase (EC 5.3.1.9), encoded by 1590_._234_._peg_._1263.
- ATP + beta-D-Glucose <-> ADP + H+ + beta-D-Glucose 6-phosphate in the cytosol. ATP:beta-D-glucose 6-phosphotransferase (EC 2.7.1.1, 2.7.1.2), encoded by 1590_._234_._peg_._581.
- D-glucose-6-phosphate <-> beta-D-Glucose 6-phosphate in the cytosol. alpha-D-Glucose 6-phosphate ketol-isomerase (EC 5.1.3.15, 5.3.1.9), encoded by 1590_._234_._peg_._1263.
- NAD + Phosphate + Glyceraldehyde3-phosphate <-> NADH + H+ + 1,3-Bisphospho-D-glycerate in the cytosol. D-Glyceraldehyde-3-phosphate:NAD+ oxidoreductase(phosphorylating) (EC 1.2.1.12, 1.2.1.59), encoded by 1590_._234_._peg_._1940.
- ATP + 3-Phosphoglycerate <-> ADP + 1,3-Bisphospho-D-glycerate in the cytosol. ATP:3-phospho-D-glycerate 1-phosphotransferase (EC 2.7.2.3), encoded by 1590_._234_._peg_._1941.
- Oxaloacetate + GTP -> CO2 + GDP + Phosphoenolpyruvate in the cytosol. GTP:oxaloacetate carboxy-lyase (adding GTP;phosphoenolpyruvate-forming) (EC 4.1.1.32), encoded by 1590_._234_._peg_._544.
- NAD + L-Lactate <-> NADH + Pyruvate + H+ in the cytosol. (S)-Lactate:NAD+ oxidoreductase (EC 1.1.1.27), encoded by (1590_._234_._peg_._1202 or 1590_._234_._peg_._1730 or 1590_._234_._peg_._3172 or 1590_._234_._peg_._3291 or 1590_._234_._peg_._779) or (1590_._234_._peg_._1202 or 1590_._234_._peg_._1730 or 1590_._234_._peg_._3172 or 1590_._234_._peg_._3291 or 1590_._234_._peg_._779).
- Pyruvate + TPP + H+ -> CO2 + 2-Hydroxyethyl-ThPP in the cytosol. pyruvate:thiamin diphosphate acetaldehydetransferase (decarboxylating) (EC 1.2.4.1, 2.2.1.6, 4.1.1.1), encoded by 1590_._234_._peg_._1677 or (1590_._234_._peg_._762 and 1590_._234_._peg_._763).
- Lipoamide + 2-Hydroxyethyl-ThPP <-> TPP + S-Acetyldihydrolipoamide in the cytosol. 2-(alpha-Hydroxyethyl)thiamine diphosphate:lipoamide (EC 1.2.4.1), encoded by 1590_._234_._peg_._762 and 1590_._234_._peg_._763.
- Acetyl-CoA + Dihydrolipoamide <-> CoA + S-Acetyldihydrolipoamide in the cytosol. acetyl-CoA:enzyme N6-(dihydrolipoyl)lysine S-acetyltransferase (EC 2.3.1.12), encoded by 1590_._234_._peg_._764.
- Glyceraldehyde3-phosphate <-> Glycerone-phosphate in the cytosol. D-glyceraldehyde-3-phosphate aldose-ketose-isomerase (EC 5.3.1.1), encoded by 1590_._234_._peg_._1942.
- H2O + Arbutin-6P -> Quinol + beta-D-Glucose 6-phosphate in the cytosol. Arbutin 6-phosphate glucohydrolase (EC 3.2.1.86), encoded by (1590_._234_._peg_._2715 or 1590_._234_._peg_._2969 or 1590_._234_._peg_._3363 or 1590_._234_._peg_._875 or 1590_._234_._peg_._876 or 1590_._234_._peg_._978 or 1590_._234_._peg_._981 or 1590_._234_._peg_._982) or (1590_._234_._peg_._2715 or 1590_._234_._peg_._2969 or 1590_._234_._peg_._3363 or 1590_._234_._peg_._875 or 1590_._234_._peg_._876 or 1590_._234_._peg_._978 or 1590_._234_._peg_._981 or 1590_._234_._peg_._982).
- 2-Phospho-D-glycerate <-> 3-Phosphoglycerate in the cytosol. 2-Phospho-D-glycerate 2,3-phosphomutase (EC 5.4.2.1, 5.4.2.11, 5.4.2.12), encoded by 1590_._234_._peg_._1508 or 1590_._234_._peg_._1765.
- NAD + Ethanol <-> NADH + H+ + Acetaldehyde in the cytosol. Ethanol:NAD+ oxidoreductase (EC 1.1.1.1, 1.1.1.71), encoded by (1590_._234_._peg_._1059 or 1590_._234_._peg_._2181 or 1590_._234_._peg_._2598 or 1590_._234_._peg_._2751 or 1590_._234_._peg_._3081 or 1590_._234_._peg_._3148) or (1590_._234_._peg_._1059 or 1590_._234_._peg_._2181 or 1590_._234_._peg_._2598 or 1590_._234_._peg_._2751 or 1590_._234_._peg_._3081 or 1590_._234_._peg_._3148).
- Glucose-1-phosphate <-> D-glucose-6-phosphate in the cytosol. alpha-D-Glucose 1-phosphate 1,6-phosphomutase (EC 5.4.2.2, 5.4.2.5), encoded by 1590_._234_._peg_._1919 or (1590_._234_._peg_._2444 or 1590_._234_._peg_._2475).
- D-Glucose <-> beta-D-Glucose in the cytosol. D-glucose 1-epimerase (EC 5.1.3.3), encoded by 1590_._234_._peg_._1974 or 1590_._234_._peg_._960.

Subsystem: Glycolysis / Gluconeogenesis